One subsystem of Lactobacillus parabuchneri strain FAM23167 (Tjmoutinho/Lactobacillus), a genome-scale metabolic model of Lentilactobacillus parabuchneri: 3 reactions and 3 genes.
The model file names no subsystems; reactions are grouped by the subsystem or pathway that their identifiers have in BiGG, VMH, KEGG or MetaCyc, so a group may be only a fragment of its pathway.

1. rxn07680, EC 1.1.1.211, 1.1.1.35
   NAD + 3-Hydroxy-OPC8-CoA <=> NADH + H+ + 3-Oxo-OPC8-CoA  (cytosol)
   Genes: 152331_._27_._peg_._1033 or 152331_._27_._peg_._1852 or 152331_._27_._peg_._920

2. rxn07688, EC 1.1.1.211, 1.1.1.35
   NAD + 3-Hydroxy-OPC4-CoA <=> NADH + H+ + 3-Oxo-OPC4-CoA  (cytosol)
   Genes: 152331_._27_._peg_._1033 or 152331_._27_._peg_._1852 or 152331_._27_._peg_._920

3. rxn07684, EC 1.1.1.211, 1.1.1.35
   NAD + 3-Hydroxy-OPC6-CoA <=> NADH + H+ + 3-Oxo-OPC6-CoA  (cytosol)
   Genes: 152331_._27_._peg_._1033 or 152331_._27_._peg_._1852 or 152331_._27_._peg_._920

Genes: 152331_._27_._peg_._1033, 152331_._27_._peg_._1852, 152331_._27_._peg_._920

Subsystem: alpha-Linolenic acid metabolism